ec042 (PaulineGHG/aucomana): UDP-N-acetyl-D-glucosamine biosynthesis I
Organism: an organism or community that the file does not name
5 reactions and 5 genes.

1. glucose-6-phosphate isomerase
   D-glucopyranose 6-phosphate <-> β-D-fructofuranose 6-phosphate  (cytosol)
   Genes: EC042_4395

2. glucosamine--fructose-6-phosphate aminotransferase
   β-D-fructofuranose 6-phosphate + L-glutamine <-> D-glucosamine 6-phosphate + L-glutamate  (cytosol)
   Genes: EC042_4115

3. phosphoglucosamine mutase
   D-glucosamine 6-phosphate <-> α-D-glucosamine 1-phosphate  (cytosol)
   Genes: EC042_2275 and EC042_3467

4. bifunctional protein GlmU [includes: UDP-N-acetylglucosamine pyrophosphorylase; glucosamine-1-phosphate N-acetyltransferase]
   acetyl-CoA + α-D-glucosamine 1-phosphate -> N-acetyl-α-D-glucosamine 1-phosphate + CoA + H+  (cytosol)
   Genes: EC042_4116

5. bifunctional protein GlmU [includes: UDP-N-acetylglucosamine pyrophosphorylase; glucosamine-1-phosphate N-acetyltransferase]
   UTP + H+ + N-acetyl-α-D-glucosamine 1-phosphate -> UDP-N-acetyl-α-D-glucosamine + diphosphate  (cytosol)
   Genes: EC042_4116